Pathway: Carotenoid biosynthesis - Burkholderia pseudomallei MSHR305
KEGG pathway bpse00906
Organism: Burkholderia pseudomallei MSHR305 (Prokaryotes > Bacteria > Betaproteobacteria > Burkholderia)
Genes are placed on KEGG's reference pathway by orthology. The organism may not use every step.
Class: Metabolism > Metabolism of terpenoids and polyketides

[Reactions]
  Geranylgeranyl diphosphate => Prephytoene diphosphate. 2 Geranylgeranyl diphosphate <=> Diphosphate + Prephytoene diphosphate (R02065, EC 2.5.1.32). Catalysed by 15-cis-phytoene synthase: hpnD (BDL_3460).
  Prephytoene diphosphate => 15-cis-Phytoene. Prephytoene diphosphate <=> Diphosphate + 15-cis-Phytoene (R04218, EC 2.5.1.32). Catalysed by 15-cis-phytoene synthase: hpnD.
  Prephytoene diphosphate => 15-cis-Phytoene. Prephytoene diphosphate <=> all-trans-Phytoene + Diphosphate (R07270, EC 2.5.1.32). Catalysed by 15-cis-phytoene synthase: hpnD.
